AP014655.1 (sDiegoMart/coralme): Valine, leucine, and isoleucine metabolism
Organism: an organism or community that the file does not name
17 reactions and 12 genes.
The model file names no subsystems; reactions are grouped by the subsystem or pathway that their identifiers have in BiGG, VMH, KEGG or MetaCyc, so a group may be only a fragment of its pathway.

1. 3-hydroxyisobutyryl-CoA hydrolase (3HBCOAHL), EC 3.1.2.4
   H2O + (S)-3-Hydroxyisobutyryl-CoA => H+ + CoA + 3-Hydroxy-2-methylpropanoate  (cytosol)

2. Acetolactate synthase (ACLS), EC 2.2.1.6
   H+ + 2 Pyruvate => CO2 + (S)-2-Acetolactate  (cytosol)
   Genes: G_PA14_62150 and G_PA14_62160

3. Ketol-acid reductoisomerase (2,3-dihydroxy-3-methylbutanoate) (KARA1), EC 1.1.1.383, 1.1.1.86
   NADP+ + (R)-2,3-Dihydroxy-3-methylbutanoate <=> H+ + NADPH + (S)-2-Acetolactate  (cytosol)
   Genes: G_PA14_62130

4. Acyl CoA dehydrogenase  isobutyryl CoA (ACOADH2), EC 1.3.99.2
   O2 + 2 Isobutyryl-CoA => 2 H2O + 2 2-Methylprop-2-enoyl-CoA  (cytosol)
   Genes: G_PA14_31540

5. Dihydroxy-acid dehydratase (2,3-dihydroxy-3-methylbutanoate) (DHAD1), EC 4.2.1.9
   (R)-2,3-Dihydroxy-3-methylbutanoate => H2O + 3-Methyl-2-oxobutanoate  (cytosol)
   Genes: G_PA14_04630

6. 2-isopropylmalate synthase (IPPS), EC 2.3.3.13
   H2O + 3-Methyl-2-oxobutanoate + Acetyl-CoA => H+ + CoA + 3-Carboxy-3-hydroxy-4-methylpentanoate  (cytosol)
   Genes: G_PA14_15030

7. 2-isopropylmalate hydratase (IPPMIb), EC 4.2.1.33, 4.2.1.35
   H2O + 2-Isopropylmaleate <=> 3-Carboxy-3-hydroxy-4-methylpentanoate  (cytosol)
   Genes: G_PA14_23750 and G_PA14_23760

8. Valine transaminase (VALTA), EC 2.6.1.42, 2.6.1.6
   2-Oxoglutarate + L-Valine <=> L-Glutamate + 3-Methyl-2-oxobutanoate  (cytosol)
   Genes: G_PA14_66260

9. Isoleucine transaminase (ILETA), EC 2.6.1.42
   2-Oxoglutarate + L-Isoleucine <=> L-Glutamate + (S)-3-Methyl-2-oxopentanoate  (cytosol)
   Genes: G_PA14_66260

10. Leucine transaminase (irreversible) (LEUTAi), EC 2.6.1.42, 2.6.1.6, 2.6.1.67
   L-Glutamate + 4-Methyl-2-oxopentanoate => 2-Oxoglutarate + L-Leucine  (cytosol)
   Genes: G_PA14_66260

11. 3-isopropylmalate dehydrogenase (IPMD), EC 1.1.1.85
   NAD+ + 3-Carboxy-2-hydroxy-4-methylpentanoate => H+ + NADH + 3-Carboxy-4-methyl-2-oxopentanoate  (cytosol)
   Genes: G_PA14_23790

12. 2-Oxo-4-methyl-3-carboxypentanoate decarboxylation (OMCDC), EC 1.1.1.85
   H+ + 3-Carboxy-4-methyl-2-oxopentanoate => CO2 + 4-Methyl-2-oxopentanoate  (cytosol)
   Genes: G_PA_s0001

13. 3-isopropylmalate dehydratase (IPPMIa), EC 4.2.1.33, 4.2.1.35
   3-Carboxy-2-hydroxy-4-methylpentanoate <=> H2O + 2-Isopropylmaleate  (cytosol)
   Genes: G_PA14_23750 and G_PA14_23760

14. L-threonine deaminase (THRD_L), EC 4.3.1.19
   L-Threonine => Ammonium + 2-Oxobutanoate  (cytosol)
   Genes: G_PA14_04320 or G_PA14_04320

15. 2-aceto-2-hydroxybutanoate synthase (ACHBS), EC 2.2.1.6
   H+ + Pyruvate + 2-Oxobutanoate => CO2 + (S)-2-Aceto-2-hydroxybutanoate  (cytosol)
   Genes: G_PA14_62150 and G_PA14_62160

16. Ketol-acid reductoisomerase (2-Acetolactate) (KARA2), EC 1.1.1.86
   H+ + NADPH + (S)-2-Aceto-2-hydroxybutanoate <=> NADP+ + (R)-2,3-Dihydroxy-3-methylpentanoate  (cytosol)
   Genes: G_PA14_62130

17. Dihydroxy-acid dehydratase (2,3-dihydroxy-3-methylpentanoate) (DHAD2), EC 4.2.1.9, 4.2.1.96
   (R)-2,3-Dihydroxy-3-methylpentanoate => H2O + (S)-3-Methyl-2-oxopentanoate  (cytosol)
   Genes: G_PA14_04630

Genes: G_PA14_62150, G_PA14_62160, G_PA14_31540, G_PA14_04630, G_PA14_66260, G_PA14_23790, G_PA14_23750, G_PA14_23760, G_PA14_15030, G_PA14_62130, G_PA_s0001, G_PA14_04320